One subsystem of SRR9220556.asm1 (Gibbons-Lab/2021_microbiome_course_data), a genome-scale metabolic model of an organism or community that the file does not name: 4 reactions and 2 genes.
The model file names no subsystems; reactions are grouped by the subsystem or pathway that their identifiers have in BiGG, VMH, KEGG or MetaCyc, so a group may be only a fragment of its pathway.

- 3-Ureidoisobutyrate + H2O + 2 H+ -> L-3-Amino-isobutanoate + CO2 + Ammonium in the cytosol. Beta ureidopropionase, no gene assigned.
- H2O + O2 + Urate -> 5-Hydroxyisourate + Hydrogen peroxide + H+ in the cytosol. Urate oxidase (EC 1.7.3.3), encoded by k141_144_27.
- 5-Hydroxyisourate + H2O <-> 5-Hydroxy-2-oxo-4-ureido-2,5-dihydro-1H-imidazole-5-carboxylate in the cytosol. Hydroxyisourate hydrolase (EC 3.5.2.17), encoded by k141_29_62.
- 5-Hydroxy-2-oxo-4-ureido-2,5-dihydro-1H-imidazole-5-carboxylate + H+ -> Allantoin + CO2 in the cytosol. 5-Hydroxy-2-oxo-4-ureido-2,5-dihydro-1H-imidazole-5-carboxylate decarboxylase, spontaneous, no gene assigned.

Subsystem: Alternate Carbon and Nitrogen source, Nucleotide Metabolism